SRR9222392.asm1 (Gibbons-Lab/2021_microbiome_course_data): Transport, Outer Membrane
Organism: an organism or community that the file does not name
32 reactions.
The model file names no subsystems; reactions are grouped by the subsystem or pathway that their identifiers have in BiGG, VMH, KEGG or MetaCyc, so a group may be only a fragment of its pathway.

reaction | equation | compartment | EC | gene rule | PMID
14GLUCANtexi: 1,4-alpha-D-glucan transport via diffusion (extracellular to periplasm) irreversible | 1,4-alpha-D-glucan [extracellular space] => 1,4-alpha-D-glucan [periplasm] | several | 2.4.1.161 | - | -
25DKGLCNtex: 2 5 diketo D gluconate transport via diffusion  extracellular to periplasm | 2,5-diketo-D-gluconate [extracellular space] <=> 2,5-diketo-D-gluconate [periplasm] | several | - | - | -
2DHGLCNtex: Ketogluconate transport via diffusion  extracellular to periplasm | 2-Dehydro-D-gluconate [extracellular space] <=> 2-Dehydro-D-gluconate [periplasm] | several | - | - | -
4ABZGLUtex: P-aminobenzoyl glutamate transport via diffusion (extracellular to periplasm) | 4-aminobenzoyl-glutamate [extracellular space] <=> 4-aminobenzoyl-glutamate [periplasm] | several | - | - | -
AI2tex: Ai2 transport, outer membrane | (2R,4S)-2-methyl-2,3,3,4-tetrahydroxytetrahydrofuran [extracellular space] <=> (2R,4S)-2-methyl-2,3,3,4-tetrahydroxytetrahydrofuran [periplasm] | several | - | - | -
ALAHIStex: L Alaninylhistidine transport via diffusion  extracellular to periplasm | L alaninylhistidine [extracellular space] <=> L alaninylhistidine [periplasm] | several | - | - | -
ALALEUtex: L Alaninylleucine transport via diffusion  extracellular to periplasm | L alaninylleucine [extracellular space] <=> L alaninylleucine [periplasm] | several | - | - | -
ALATHRtex: L Alaninylthreonine transport via diffusion  extracellular to periplasm | L alaninylthreonine [extracellular space] <=> L alaninylthreonine [periplasm] | several | - | - | -
ALATRPtex: L Alaninyltryptophan transport via diffusion  extracellular to periplasm | L alaninyltryptophan [extracellular space] <=> L alaninyltryptophan [periplasm] | several | - | - | -
BZtex: Benzoate transport via diffusion (extracellular to periplasm) | Benzoate [extracellular space] <=> Benzoate [periplasm] | several | - | - | -
CARNtex: L Carnosine transport via diffusion  extracellular to periplasm | L-Carnosine [extracellular space] <=> L-Carnosine [periplasm] | several | - | - | -
COt_1: Co transport via diffusion (extracellular to periplasm) | Carbon monoxide [extracellular space] <=> Carbon monoxide [periplasm] | several | - | none (spontaneous) | -
CREATtex: Creatine transport via diffusion  extracellular to periplasm | Creatine cytosol [extracellular space] <=> Creatine cytosol [periplasm] | several | - | - | -
FADtex: FAD transport, outer membrane | FAD [periplasm] <=> FAD [extracellular space] | several | - | - | -
FE3DCITtonex: Ferric-dicitrate transport via ton system (extracellular) | Fe(III)dicitrate [extracellular space] + H+ [periplasm] => Fe(III)dicitrate [periplasm] + H+ [cytosol] | several | - | - | -
FEENTERtonex: Fe-enterobactin transport via ton system (extracellular) | Fe-enterobactin [extracellular space] + H+ [periplasm] => Fe-enterobactin [periplasm] + H+ [cytosol] | several | - | - | -
FMNtex: FMN transport, outer membrane | FMN C17H19N4O9P [periplasm] <=> FMN C17H19N4O9P [extracellular space] | several | - | - | -
GLYGLNtex: L Glycinylglutamine transport via diffusion  extracellular to periplasm | L glycinylglutamine [extracellular space] <=> L glycinylglutamine [periplasm] | several | - | - | -
GLYGLUtex: L Histidinylglycine transport via diffusion  extracellular to periplasm | L glycinylglutamate [extracellular space] <=> L glycinylglutamate [periplasm] | several | - | - | -
GLYGLYtex: L Glycinylglycine transport via diffusion  extracellular to periplasm | Glycylglycine [extracellular space] <=> Glycylglycine [periplasm] | several | - | - | -
GLYMETtex: L Glycinylmethionine transport via diffusion  extracellular to periplasm | L Glycinylmethionine [extracellular space] <=> L Glycinylmethionine [periplasm] | several | - | - | -
GLYPHEtex: L GlyPhe transport via diffusion  extracellular to periplasm | Glycylphenylalanine [extracellular space] <=> Glycylphenylalanine [periplasm] | several | - | - | -
GLYSERtex: L Glycinylserine transport via diffusion  extracellular to periplasm | L glycinylserine [extracellular space] <=> L glycinylserine [periplasm] | several | - | - | -
HCO3tex: Bicarbonate transport via diffusion (extracellular to periplasm) | Bicarbonate [extracellular space] <=> Bicarbonate [periplasm] | several | - | - | -
HISGLYtex: L Histidinylglycine transport via diffusion  extracellular to periplasm | L histidinylglycine [extracellular space] <=> L histidinylglycine [periplasm] | several | - | - | -
HISHIStex: L Histidinylhistidine transport via diffusion  extracellular to periplasm | L histidinylhistidine [extracellular space] <=> L histidinylhistidine [periplasm] | several | - | - | -
IND3ACtex: Indole 3 acetate transport  exterior | Indole 3 acetate [periplasm] <=> Indole 3 acetate [extracellular space] | several | - | - | -
LEULEUtex: Leucylleucine transport via diffusion  extracellular to periplasm | Leucylleucine [extracellular space] <=> Leucylleucine [periplasm] | several | - | - | -
MALTtexi: MaltoseMaltotriose transport via diffusion (extracellular to periplasm) irreversible | Maltose [extracellular space] => Maltose [periplasm] | several | - | - | -
N2tex: Nitrogen exchange, diffusion (extra-organism to periplasm) | Nitrogen [extracellular space] <=> Nitrogen [periplasm] | several | - | - | -
SALCHS4FEtonex: Salmochelin S4 Fe III transport via ton system extracellular | H+ [periplasm] + Salmochelin-S4-Fe-III [extracellular space] => H+ [cytosol] + Salmochelin-S4-Fe-III [periplasm] | several | - | - | -
TNTtex: Trinitrotoluene transport via diffusion  extracellular to periplasm  irreversible | 2 4 6 Trinitrotoluene [extracellular space] => 2 4 6 Trinitrotoluene [periplasm] | several | - | - | -